One subsystem of AGORA 1.03 Prevotella brevis ATCC 19188, a genome-scale metabolic model of Prevotella brevis ATCC 19188: 15 reactions and 9 genes.

reaction | equation | compartment | EC | gene rule | PMID
1-deoxy-D-xylulose 5-phosphate synthase | Glyceraldehyde 3-phosphate + H+ + pyruvate -> CO2 + 1-deoxy-D-xylulose 5-phosphate | cytosol | 2.2.1.7 | g.242253.CDS.522 | -
1-deoxy-D-xylulose reductoisomerase, reversible | 1-deoxy-D-xylulose 5-phosphate + H+ + NADPH <-> 2-C-methyl-D-erythritol 4-phosphate + NADP+ | cytosol | - | g.242253.CDS.665 | -
2-C-methyl-D-erythritol 4-phosphate cytidylyltransferase | 2-C-methyl-D-erythritol 4-phosphate + CTP + H+ -> 4-(cytidine 5-diphospho)-2-C-methyl-D-erythritol + Diphosphate | cytosol | 2.7.7.60 | g.242253.CDS.34 | -
4-(cytidine 5-diphospho)-2-C-methyl-D-erythritol kinase | 4-(cytidine 5-diphospho)-2-C-methyl-D-erythritol + ATP -> 2-phospho-4-(cytidine 5-diphospho)-2-C-methyl-D-erythritol + ADP + H+ | cytosol | 2.7.1.148 | g.242253.CDS.2327 | -
2-C-methyl-D-erythritol 2,4-cyclodiphosphate synthase | 2-phospho-4-(cytidine 5-diphospho)-2-C-methyl-D-erythritol -> 2-C-methyl-D-erythritol 2,4-cyclodiphosphate + CMP | cytosol | 4.6.1.12 | g.242253.CDS.1864 | -
2C-methyl-D-erythritol 2,4 cyclodiphosphate dehydratase | 2-C-methyl-D-erythritol 2,4-cyclodiphosphate + NADH -> 1-hydroxy-2-methyl-2-(E)-butenyl 4-diphosphate + H2O + NAD+ | cytosol | - | g.242253.CDS.568 | -
1-hydroxy-2-methyl-2-(E)-butenyl 4-diphosphate reductase (dmpp) | 1-hydroxy-2-methyl-2-(E)-butenyl 4-diphosphate + H+ + NADH -> Dimethylallyl diphosphate + H2O + NAD+ | cytosol | 1.17.1.2 | g.242253.CDS.324 | -
4-hydroxy-3-methylbut-2-enyl diphosphate reductase (NADP), reversible | 1-hydroxy-2-methyl-2-(E)-butenyl 4-diphosphate + H+ + NADPH <-> Dimethylallyl diphosphate + H2O + NADP+ | cytosol | - | g.242253.CDS.324 | -
1-hydroxy-2-methyl-2-(E)-butenyl 4-diphosphate reductase (ipdp) | 1-hydroxy-2-methyl-2-(E)-butenyl 4-diphosphate + H+ + NADH -> H2O + Isopentenyl diphosphate + NAD+ | cytosol | 1.17.1.2 | g.242253.CDS.324 | -
geranylgeranyltranstransferase | 2-trans,6-trans,10-trans-geranylgeranyl diphosphate(3-) + Isopentenyl diphosphate -> all-trans-Pentaprenyl diphosphate + Diphosphate | cytosol | 2.5.1.81 | g.242253.CDS.2206 or g.242253.CDS.573 | -
trans-pentaprenyltranstransferase | Isopentenyl diphosphate + all-trans-Pentaprenyl diphosphate -> all-trans-Hexaprenyl diphosphate + Diphosphate | cytosol | 2.5.1.- | g.242253.CDS.573 or g.242253.CDS.2206 | -
trans-hexaprenyltranstransferase | all-trans-Hexaprenyl diphosphate + Isopentenyl diphosphate -> all-trans-Heptaprenyl diphosphate + Diphosphate | cytosol | 2.5.1.- | g.242253.CDS.2206 or g.242253.CDS.573 | -
all-trans-Heptaprenyltransferase | all-trans-Heptaprenyl diphosphate + Isopentenyl diphosphate -> all-trans-Octaprenyl diphosphate + Diphosphate | cytosol | - | g.242253.CDS.573 or g.242253.CDS.2206 | -
prenyl transferase | Farnesyl diphosphate + 4 Isopentenyl diphosphate -> all-trans-Heptaprenyl diphosphate + 4 Diphosphate | cytosol | - | - | -
isopentenyl-diphosphateNAD(P)+ oxidoreductase | 1-hydroxy-2-methyl-2-(E)-butenyl 4-diphosphate + H+ + NADPH -> H2O + Isopentenyl diphosphate + NADP+ | cytosol | - | g.242253.CDS.324 | -

Genes: g.242253.CDS.2327, g.242253.CDS.324, g.242253.CDS.665, g.242253.CDS.522, g.242253.CDS.2206, g.242253.CDS.573, g.242253.CDS.568, g.242253.CDS.1864, g.242253.CDS.34

Subsystem: Terpenoid backbone biosynthesis